itaconate degradation in an organism or community that the file does not name
Subsystem of GCA_030296915.1 (dienerlab/2026_strain_course), a genome-scale metabolic model of an organism or community that the file does not name. It holds 4 reactions.

1. succinyl-CoA:malate CoA-transferase (rxn00286_c0), EC 2.8.3.22, 2.8.3.20
   L-Malate + Succinyl-CoA <-> Succinate + Malyl-CoA  (cytosol)
   KEGG R00406; MetaNetX MNXR106517

2. Succinyl-CoA:citramalate CoA-transferase (rxn01734_c0), EC 2.8.3.22, 2.8.3.20
   H+ + Succinyl-CoA + Itaconate <-> Succinate + Itaconyl-CoA  (cytosol)
   KEGG R02407; MetaNetX MNXR107488

3. Succinyl-CoA:citramalate CoA-transferase (rxn02121_c0), EC 2.8.3.22, 2.8.3.20
   H+ + Succinyl-CoA + Citramalate <-> Succinate + Citramalyl-CoA  (cytosol)
   MetaNetX MNXR119022

4. Succinyl-CoA:citramalate CoA-transferase (rxn02258_c0), EC 2.8.3.22, 2.8.3.20
   H+ + Succinyl-CoA + S-Citramalate <-> Succinate + L-Citramalyl-CoA  (cytosol)
   KEGG R03154; MetaNetX MNXR107988